Biosynthesis of secondary metabolites - Pandoraea thiooxydans (part 3 of 3)
KEGG pathway ptx01110
Organism: Pandoraea thiooxydans (Prokaryotes > Bacteria > Betaproteobacteria > Pandoraea)
The steps and any description are KEGG's general ones. This genome's genes are matched to them by orthology.

[Further reactions]
  Phosphatidylethanolamine <=> 1,2-Diacyl-sn-glycerol. Phosphatidylethanolamine + H2O <=> 1,2-Diacyl-sn-glycerol + Ethanolamine phosphate (R02052, EC 3.1.4.3). Catalysed by phospholipase C: ABW99_03960, ABW99_15810.
  Phosphatidylethanolamine <=> Phosphatidyl-N-methylethanolamine. S-Adenosyl-L-methionine + Phosphatidylethanolamine <=> S-Adenosyl-L-homocysteine + Phosphatidyl-N-methylethanolamine (R02056, EC 2.1.1.17). Catalysed by phosphatidylethanolamine/phosphatidyl-N-methylethanolamine N-methyltransferase: ABW99_05310.
  Phosphatidyl-N-methylethanolamine <=> Phosphatidyl-N-dimethylethanolamine. S-Adenosyl-L-methionine + Phosphatidyl-N-methylethanolamine <=> S-Adenosyl-L-homocysteine + Phosphatidyl-N-dimethylethanolamine (R03424, EC 2.1.1.71). Catalysed by phosphatidylethanolamine/phosphatidyl-N-methylethanolamine N-methyltransferase: ABW99_05310.
  Phosphatidyl-N-dimethylethanolamine <=> Phosphatidylcholine. S-Adenosyl-L-methionine + Phosphatidyl-N-dimethylethanolamine <=> S-Adenosyl-L-homocysteine + Phosphatidylcholine (R01320, EC 2.1.1.71). Catalysed by phosphatidylethanolamine/phosphatidyl-N-methylethanolamine N-methyltransferase: ABW99_05310.
  ADP <=> ATP. ATP + NDP <=> ADP + Nucleoside triphosphate (R00331, EC 2.7.4.6). Catalysed by nucleoside-diphosphate kinase: ABW99_03315.
  L-Glutamate 5-semialdehyde <=> L-Glutamyl 5-phosphate. L-Glutamate 5-semialdehyde + Orthophosphate + NADP+ <=> L-Glutamyl 5-phosphate + NADPH + H+ (R03313, EC 1.2.1.41). Catalysed by glutamate-5-semialdehyde dehydrogenase: ABW99_13585.
  N-Acetyl-L-glutamate 5-semialdehyde <=> N-Acetyl-L-glutamate 5-phosphate. N-Acetyl-L-glutamate 5-semialdehyde + Orthophosphate + NADP+ <=> N-Acetyl-L-glutamate 5-phosphate + NADPH + H+ (R03443, EC 1.2.1.38). Catalysed by N-acetyl-gamma-glutamyl-phosphate reductase: ABW99_05155, ABW99_05610.
  L-Ornithine <=> Putrescine. L-Ornithine <=> Putrescine + CO2 (R00670, EC 4.1.1.17). Catalysed by ornithine decarboxylase: ABW99_04150.
  S-Adenosylmethioninamine + Putrescine <=> Spermidine. S-Adenosylmethioninamine + Putrescine <=> 5'-Methylthioadenosine + Spermidine (R01920, EC 2.5.1.16). Catalysed by spermidine synthase: ABW99_13630.
  L-Ornithine <=> L-Proline. L-Ornithine <=> L-Proline + Ammonia (R00671, EC 4.3.1.12). Catalysed by ornithine cyclodeaminase: ABW99_12315.
  sn-Glycerol 3-phosphate <=> Glycerone phosphate. sn-Glycerol 3-phosphate + NAD+ <=> Glycerone phosphate + NADH + H+ (R00842, EC 1.1.1.94). Catalysed by glycerol-3-phosphate dehydrogenase (NAD(P)+): ABW99_14540.
  sn-Glycerol 3-phosphate <=> Glycerone phosphate. sn-Glycerol 3-phosphate + NADP+ <=> Glycerone phosphate + NADPH + H+ (R00844, EC 1.1.1.94). Catalysed by glycerol-3-phosphate dehydrogenase (NAD(P)+): ABW99_14540.
  sn-Glycerol 3-phosphate <=> Glycerone phosphate. sn-Glycerol 3-phosphate + FAD <=> Glycerone phosphate + FADH2 (R00848, EC 1.1.5.3). Catalysed by glycerol-3-phosphate dehydrogenase: ABW99_20005; glycerol-3-phosphate dehydrogenase subunit C: ABW99_06365.
  sn-Glycerol 3-phosphate <=> 1-Acyl-sn-glycerol 3-phosphate. Acyl phosphate + sn-Glycerol 3-phosphate <=> 1-Acyl-sn-glycerol 3-phosphate + Orthophosphate (R12241, EC 2.3.1.275). Catalysed by acyl phosphate:glycerol-3-phosphate acyltransferase: ABW99_19525.
  D-Ribulose 5-phosphate <=> D-Xylulose 5-phosphate (R01529, EC 5.1.3.1). Catalysed by ribulose-phosphate 3-epimerase: ABW99_18735.
  2-Polyprenyl-6-methoxyphenol <=> 2-Polyprenyl-6-methoxy-1,4-benzoquinone. 2-Polyprenyl-6-methoxyphenol + Oxygen <=> 2-Polyprenyl-6-methoxy-1,4-benzoquinone + H2O (R08773, EC 1.14.13.-). Catalysed by 2-octaprenyl-6-methoxyphenol hydroxylase: ABW99_13565.
  2-Polyprenyl-6-methoxy-1,4-benzoquinone <=> 2-Polyprenyl-3-methyl-6-methoxy-1,4-benzoquinone. 2-Polyprenyl-6-methoxy-1,4-benzoquinone + S-Adenosyl-L-methionine <=> 2-Polyprenyl-3-methyl-6-methoxy-1,4-benzoquinone + S-Adenosyl-L-homocysteine (R08774). Catalysed by demethylmenaquinone methyltransferase / 2-methoxy-6-polyprenyl-1,4-benzoquinol methylase: ABW99_13870.
  2-Polyprenyl-3-methyl-6-methoxy-1,4-benzoquinone <=> 2-Polyprenyl-3-methyl-5-hydroxy-6-methoxy-1,4-benzoquinone. 2-Polyprenyl-3-methyl-6-methoxy-1,4-benzoquinone + Reduced acceptor + Oxygen <=> 2-Polyprenyl-3-methyl-5-hydroxy-6-methoxy-1,4-benzoquinone + Acceptor + H2O (R08775, EC 1.14.13.-). Catalysed by 3-demethoxyubiquinol 3-hydroxylase: ABW99_18830.
  D-Fructose 6-phosphate <=> D-Fructose 1,6-bisphosphate. ATP + D-Fructose 6-phosphate <=> ADP + D-Fructose 1,6-bisphosphate (R00756, EC 2.7.1.11). Catalysed by 6-phosphofructokinase 2: ABW99_09650.
  D-Fructose 1,6-bisphosphate <=> Glycerone phosphate + D-Glyceraldehyde 3-phosphate (R01068, EC 4.1.2.13). Catalysed by fructose-bisphosphate aldolase, class II: ABW99_20325.
  D-Glyceraldehyde 3-phosphate <=> Glycerone phosphate (R01015, EC 5.3.1.1). Catalysed by triosephosphate isomerase (TIM): ABW99_10375.
  D-Glyceraldehyde 3-phosphate <=> 3-Phospho-D-glyceroyl phosphate. D-Glyceraldehyde 3-phosphate + Orthophosphate + NAD+ <=> 3-Phospho-D-glyceroyl phosphate + NADH + H+ (R01061, EC 1.2.1.12). Catalysed by glyceraldehyde 3-phosphate dehydrogenase (phosphorylating): ABW99_13620.
  D-Glyceraldehyde 3-phosphate + D-Fructose 6-phosphate <=> D-Erythrose 4-phosphate + D-Xylulose 5-phosphate. D-Fructose 6-phosphate + D-Glyceraldehyde 3-phosphate <=> D-Erythrose 4-phosphate + D-Xylulose 5-phosphate (R01067, EC 2.2.1.1). Catalysed by transketolase: ABW99_11845, ABW99_11865, ABW99_11870, ABW99_13625.
  D-Glyceraldehyde 3-phosphate + Sedoheptulose 7-phosphate <=> D-Xylulose 5-phosphate + D-Ribose 5-phosphate. Sedoheptulose 7-phosphate + D-Glyceraldehyde 3-phosphate <=> D-Ribose 5-phosphate + D-Xylulose 5-phosphate (R01641, EC 2.2.1.1). Catalysed by transketolase: ABW99_11845, ABW99_11865, ABW99_11870, ABW99_13625.
  D-Ribose 5-phosphate <=> 5-Phospho-alpha-D-ribose 1-diphosphate. ATP + D-Ribose 5-phosphate <=> AMP + 5-Phospho-alpha-D-ribose 1-diphosphate (R01049, EC 2.7.6.1). Catalysed by ribose-phosphate pyrophosphokinase: ABW99_14365.
  D-Ribose 5-phosphate <=> D-Ribulose 5-phosphate (R01056, EC 5.3.1.6). Catalysed by ribose 5-phosphate isomerase A: ABW99_08875.
  D-Glyceraldehyde 3-phosphate + Sedoheptulose 7-phosphate <=> D-Erythrose 4-phosphate + D-Fructose 6-phosphate. Sedoheptulose 7-phosphate + D-Glyceraldehyde 3-phosphate <=> D-Erythrose 4-phosphate + D-Fructose 6-phosphate (R08575, EC 2.2.1.2). Catalysed by transaldolase: ABW99_07015, ABW99_08880.
  D-Fructose 6-phosphate <=> D-Fructose 1,6-bisphosphate. D-Fructose 1,6-bisphosphate + H2O <=> D-Fructose 6-phosphate + Orthophosphate (R00762, EC 3.1.3.11). Catalysed by fructose-1,6-bisphosphatase I: ABW99_11675.
  L-2-Aminoadipate <=> 2-Oxoadipate. L-2-Aminoadipate + 2-Oxoglutarate <=> 2-Oxoadipate + L-Glutamate (R01939, EC 2.6.1.39). Catalysed by 2-aminoadipate transaminase: ABW99_02905.
  2-Oxoadipate <=> Glutaryl-CoA. 2-Oxoadipate + CoA + NAD+ <=> Glutaryl-CoA + CO2 + NADH + H+ (R01933, EC 1.2.1.-). Catalysed by dihydrolipoyl dehydrogenase: ABW99_03445, ABW99_03580, ABW99_03930; 2-oxoglutarate dehydrogenase E2 component (dihydrolipoamide succinyltransferase): ABW99_03575.
  Glutaryl-CoA <=> Crotonoyl-CoA. Glutaryl-CoA + Electron-transferring flavoprotein <=> Crotonoyl-CoA + Reduced electron-transferring flavoprotein + CO2 (R02488, EC 1.3.8.6). Catalysed by glutaryl-CoA dehydrogenase: ABW99_20505.
  Indole <=> L-Tryptophan. L-Serine + Indole <=> L-Tryptophan + H2O (R00674, EC 4.2.1.20). Catalysed by tryptophan synthase alpha chain: ABW99_10100; tryptophan synthase beta chain: ABW99_10110.
  L-Arginine <=> Urea + L-Ornithine. L-Arginine + H2O <=> L-Ornithine + Urea (R00551, EC 3.5.3.1). Catalysed by arginase: ABW99_12320.
  L-Arginine <=> L-Citrulline. L-Arginine + H2O <=> L-Citrulline + Ammonia (R00552, EC 3.5.3.6). Catalysed by arginine deiminase: ABW99_04145.
  L-Arginine <=> Agmatine. L-Arginine <=> Agmatine + CO2 (R00566, EC 4.1.1.19). Catalysed by arginine decarboxylase: ABW99_01960.
  Prephenate <=> 3-(4-Hydroxyphenyl)pyruvate. Prephenate + NAD+ <=> 3-(4-Hydroxyphenyl)pyruvate + CO2 + NADH + H+ (R01728, EC 1.3.1.12). Catalysed by prephenate dehydrogenase: ABW99_11130.
  Isocitrate <=> Oxalosuccinate. Isocitrate + NADP+ <=> Oxalosuccinate + NADPH + H+ (R01899, EC 1.1.1.42). Catalysed by isocitrate dehydrogenase: ABW99_15805, ABW99_19640.
  Oxalosuccinate <=> 2-Oxoglutarate. Oxalosuccinate <=> 2-Oxoglutarate + CO2 (R00268, EC 1.1.1.42). Catalysed by isocitrate dehydrogenase: ABW99_15805, ABW99_19640.
  (S)-Malate <=> Fumarate. (S)-Malate <=> Fumarate + H2O (R01082, EC 4.2.1.2). Catalysed by fumarate hydratase, class I: ABW99_00330; fumarate hydratase subunit alpha: ABW99_10935; fumarate hydratase, class II: ABW99_17070.
  D-Glucose 1-phosphate <=> alpha-D-Glucose 6-phosphate (R00959, EC 5.4.2.2). Catalysed by phosphoglucomutase: ABW99_07000; phosphomannomutase / phosphoglucomutase: ABW99_13130.
  alpha-D-Glucose 6-phosphate <=> beta-D-Glucose 6-phosphate (R02739, EC 5.3.1.9). Catalysed by glucose-6-phosphate isomerase: ABW99_07010.
  beta-D-Glucose 6-phosphate <=> D-Glucono-1,5-lactone 6-phosphate. beta-D-Glucose 6-phosphate + NADP+ <=> D-Glucono-1,5-lactone 6-phosphate + NADPH + H+ (R02736, EC 1.1.1.363, 1.1.1.49). Catalysed by glucose-6-phosphate 1-dehydrogenase: ABW99_07025, ABW99_20015.
  D-Glucono-1,5-lactone 6-phosphate <=> 6-Phospho-D-gluconate. D-Glucono-1,5-lactone 6-phosphate + H2O <=> 6-Phospho-D-gluconate (R02035, EC 3.1.1.31). Catalysed by 6-phosphogluconolactonase: ABW99_20020.
  6-Phospho-D-gluconate <=> D-Ribulose 5-phosphate. 6-Phospho-D-gluconate + NADP+ <=> D-Ribulose 5-phosphate + CO2 + NADPH + H+ (R01528, EC 1.1.1.44). Catalysed by 6-phosphogluconate dehydrogenase: ABW99_07030.
  6-Phospho-D-gluconate <=> D-Ribulose 5-phosphate. 6-Phospho-D-gluconate + NAD+ <=> D-Ribulose 5-phosphate + CO2 + NADH + H+ (R10221, EC 1.1.1.343). Catalysed by 6-phosphogluconate dehydrogenase: ABW99_07030.
  beta-D-Glucose 6-phosphate <=> D-Glucono-1,5-lactone 6-phosphate. beta-D-Glucose 6-phosphate + NAD+ <=> D-Glucono-1,5-lactone 6-phosphate + NADH + H+ (R10907, EC 1.1.1.363). Catalysed by glucose-6-phosphate 1-dehydrogenase: ABW99_07025, ABW99_20015.
  alpha-D-Glucose 6-phosphate <=> beta-D-Fructose 6-phosphate (R02740, EC 5.3.1.9). Catalysed by glucose-6-phosphate isomerase: ABW99_07010.
  alpha-D-Glucose 6-phosphate <=> D-Fructose 6-phosphate (R13199, EC 5.3.1.9). Catalysed by glucose-6-phosphate isomerase: ABW99_07010.
  D-Glucose 1-phosphate <=> D-Glucose 6-phosphate (R08639, EC 5.4.2.2). Catalysed by phosphoglucomutase: ABW99_07000; phosphomannomutase / phosphoglucomutase: ABW99_13130.
  D-Glucose 6-phosphate <=> D-Glucose. ATP + D-Glucose <=> ADP + D-Glucose 6-phosphate (R00299, EC 2.7.1.2). Catalysed by glucokinase: ABW99_20025.
  D-Glucose 6-phosphate <=> D-Fructose 6-phosphate (R00771, EC 5.3.1.9). Catalysed by glucose-6-phosphate isomerase: ABW99_07010.
  1D-myo-Inositol 3-phosphate <=> myo-Inositol. 1D-myo-Inositol 3-phosphate + H2O <=> myo-Inositol + Orthophosphate (R01187, EC 3.1.3.25). Catalysed by myo-inositol-1(or 4)-monophosphatase: ABW99_10050.
  Starch <=> D-Glucose 1-phosphate. Starch + Orthophosphate <=> Amylose + D-Glucose 1-phosphate (R02111, EC 2.4.1.1). Catalysed by glycogen phosphorylase: ABW99_09655.
  alpha,alpha-Trehalose <=> D-Glucose. alpha,alpha-Trehalose + H2O <=> 2 D-Glucose (R00010, EC 3.2.1.28). Catalysed by alpha,alpha-trehalase: treF (ABW99_09335).
  L-Homoserine <=> O-Succinyl-L-homoserine. Succinyl-CoA + L-Homoserine <=> CoA + O-Succinyl-L-homoserine (R01777, EC 2.3.1.46). Catalysed by homoserine O-acetyltransferase/O-succinyltransferase: ABW99_16170.
  Succinate <=> Succinyl-CoA. ATP + Succinate + CoA <=> ADP + Orthophosphate + Succinyl-CoA (R00405, EC 6.2.1.5). Catalysed by succinyl-CoA synthetase alpha subunit: ABW99_13275; succinyl-CoA synthetase beta subunit: ABW99_13280.
  Succinate <=> Fumarate. Quinone + Succinate <=> Hydroquinone + Fumarate (R02164, EC 1.3.5.1). Catalysed by succinate dehydrogenase flavoprotein subunit: ABW99_10165; succinate dehydrogenase iron-sulfur subunit: ABW99_04650, ABW99_10160; succinate dehydrogenase cytochrome b subunit: ABW99_10175; succinate dehydrogenase membrane anchor subunit: ABW99_10170; succinate dehydrogenase flavoprotein subunit: ABW99_10945; succinate dehydrogenase iron-sulfur subunit: ABW99_10905; succinate dehydrogenase subunit C: ABW99_10910; succinate dehydrogenase subunit D: ABW99_10915.
  L-Threonine <=> Glycine. L-Threonine <=> Glycine + Acetaldehyde (R00751, EC 4.1.2.48). Catalysed by threonine aldolase: ABW99_10640.
  L-Threonine <=> 2-Oxobutanoate. L-Threonine <=> 2-Oxobutanoate + Ammonia (R00996, EC 4.3.1.19). Catalysed by threonine dehydratase: ABW99_01590, ABW99_03860, ABW99_13925.
  Fe-coproporphyrin III <=> Coproporphyrin III. Fe-coproporphyrin III + 2 H+ <=> Coproporphyrin III + Fe2+ (R11329, EC 4.99.1.9). Catalysed by protoporphyrin/coproporphyrin ferrochelatase: ABW99_19395.
  Aminofructose 6-phosphate <=> Iminoerythrose 4-phosphate. Aminofructose 6-phosphate + D-Ribose 5-phosphate <=> Iminoerythrose 4-phosphate + Sedoheptulose 7-phosphate (R06590, EC 2.2.1.1). Catalysed by transketolase: ABW99_11845, ABW99_11865, ABW99_11870, ABW99_13625.
  AMP <=> ADP. ATP + AMP <=> 2 ADP (R00127, EC 2.7.4.3). Catalysed by adenylate kinase: ABW99_19585.
  IMP <=> 1-(5'-Phosphoribosyl)-5-formamido-4-imidazolecarboxamide. IMP + H2O <=> 1-(5'-Phosphoribosyl)-5-formamido-4-imidazolecarboxamide (R01127, EC 3.5.4.10). Catalysed by phosphoribosylaminoimidazolecarboxamide formyltransferase / IMP cyclohydrolase: ABW99_13580.
  IMP <=> Xanthosine 5'-phosphate. IMP + NAD+ + H2O <=> Xanthosine 5'-phosphate + NADH + H+ (R01130, EC 1.1.1.205). Catalysed by IMP dehydrogenase: ABW99_08235.
  Xanthosine 5'-phosphate <=> Xanthine. Xanthosine 5'-phosphate + Diphosphate <=> Xanthine + 5-Phospho-alpha-D-ribose 1-diphosphate (R02142, EC 2.4.2.8). Catalysed by hypoxanthine phosphoribosyltransferase: ABW99_19020.
  Xanthosine 5'-phosphate <=> Xanthosine. Xanthosine 5'-phosphate + H2O <=> Xanthosine + Orthophosphate (R02719, EC 3.1.3.5). Catalysed by 5'-nucleotidase: ABW99_13930; 5'/3'-nucleotidase: ABW99_09810.
  Xanthosine <=> Xanthine. Xanthosine + Orthophosphate <=> Xanthine + alpha-D-Ribose 1-phosphate (R02297, EC 2.4.2.1). Catalysed by purine/pyrimidine-nucleoside phosphorylase: ABW99_19540.
  L-Asparagine <=> L-Aspartate. L-Asparagine + H2O <=> L-Aspartate + Ammonia (R00485, EC 3.5.1.1). Catalysed by L-asparaginase: ABW99_08750, ABW99_20180.
  Sulfate <=> Adenylyl sulfate. ATP + Sulfate <=> Diphosphate + Adenylyl sulfate (R00529, EC 2.7.7.4). Catalysed by sulfate adenylyltransferase subunit 1: ABW99_01710; sulfate adenylyltransferase subunit 2: ABW99_01705.
  L-Asparagine <=> L-Aspartate. ATP + L-Aspartate + L-Glutamine + H2O <=> AMP + Diphosphate + L-Asparagine + L-Glutamate (R00578, EC 6.3.5.4). Catalysed by asparagine synthase (glutamine-hydrolysing): ABW99_13165, ABW99_17055.
  N-Acetylornithine <=> L-Ornithine. N-Acetylornithine + H2O <=> Acetate + L-Ornithine (R00669, EC 3.5.1.16). Catalysed by acetylornithine deacetylase: ABW99_03865.
  Ethanol <=> Acetaldehyde. Ethanol + NAD+ <=> Acetaldehyde + NADH + H+ (R00754, EC 1.1.1.1). Catalysed by S-(hydroxymethyl)glutathione dehydrogenase / alcohol dehydrogenase: ABW99_01155, ABW99_05345; alcohol dehydrogenase, propanol-preferring: ABW99_07190, ABW99_09530.
  5-Phosphoribosylamine <=> 5-Phospho-alpha-D-ribose 1-diphosphate. 5-Phosphoribosylamine + Diphosphate + L-Glutamate <=> L-Glutamine + 5-Phospho-alpha-D-ribose 1-diphosphate + H2O (R01072, EC 2.4.2.14). Catalysed by amidophosphoribosyltransferase: ABW99_10075.
  L-Leucine <=> 4-Methyl-2-oxopentanoate. L-Leucine + 2-Oxoglutarate <=> 4-Methyl-2-oxopentanoate + L-Glutamate (R01090, EC 2.6.1.42). Catalysed by branched-chain amino acid aminotransferase: ABW99_20300.
  Butanoyl-CoA <=> Crotonoyl-CoA. Butanoyl-CoA + FAD <=> FADH2 + Crotonoyl-CoA (R01175, EC 1.3.8.1, 1.3.8.7). Catalysed by butyryl-CoA dehydrogenase: ABW99_14880; acyl-CoA dehydrogenase: ABW99_02775, ABW99_04040, ABW99_06200, ABW99_18555.
  beta-D-Glucose <=> beta-D-Glucose 6-phosphate. ATP + beta-D-Glucose <=> ADP + beta-D-Glucose 6-phosphate (R01600, EC 2.7.1.2). Catalysed by glucokinase: ABW99_20025.
  Apo-[acyl-carrier protein] <=> Acyl-carrier protein. CoA + Apo-[acyl-carrier protein] <=> Adenosine 3',5'-bisphosphate + Acyl-carrier protein (R01625, EC 2.7.8.7). Catalysed by holo-[acyl-carrier protein] synthase: ABW99_12675.
  alpha-D-Glucose <=> alpha-D-Glucose 6-phosphate. ATP + alpha-D-Glucose <=> ADP + alpha-D-Glucose 6-phosphate (R01786, EC 2.7.1.2). Catalysed by glucokinase: ABW99_20025.
  N-Acetylornithine <=> N-Acetyl-L-glutamate 5-semialdehyde. N-Acetylornithine + 2-Oxoglutarate <=> N-Acetyl-L-glutamate 5-semialdehyde + L-Glutamate (R02283, EC 2.6.1.11). Catalysed by acetylornithine/N-succinyldiaminopimelate aminotransferase: ABW99_19785.
  (S)-3-Hydroxybutanoyl-CoA <=> Crotonoyl-CoA. (S)-3-Hydroxybutanoyl-CoA <=> Crotonoyl-CoA + H2O (R03026, EC 4.2.1.17). Catalysed by enoyl-CoA hydratase: ABW99_04275, ABW99_18775.
  (S)-2-Methylbutanoyl-CoA <=> 2-Methylbut-2-enoyl-CoA. (S)-2-Methylbutanoyl-CoA + Acceptor <=> 2-Methylbut-2-enoyl-CoA + Reduced acceptor (R03172, EC 1.3.8.1, 1.3.8.7). Catalysed by butyryl-CoA dehydrogenase: ABW99_14880; acyl-CoA dehydrogenase: ABW99_02775, ABW99_04040, ABW99_06200, ABW99_18555.
  Links (S)-2-Methylbutanoyl-CoA and CoA. (S)-2-Methylbutanoyl-CoA + Enzyme N6-(dihydrolipoyl)lysine <=> CoA + [Dihydrolipoyllysine-residue (2-methylpropanoyl)transferase] S-(2-methylbutanoyl)dihydrolipoyllysine (R03174, EC 2.3.1.168). Catalysed by 2-oxoisovalerate dehydrogenase E2 component (dihydrolipoyl transacylase): ABW99_03935.
  5-Phosphoribosylamine <=> 5'-Phosphoribosylglycinamide. ATP + 5-Phosphoribosylamine + Glycine <=> ADP + Orthophosphate + 5'-Phosphoribosylglycinamide (R04144, EC 6.3.4.13). Catalysed by phosphoribosylamine---glycine ligase: ABW99_01165.
  5'-Phosphoribosylglycinamide <=> 5'-Phosphoribosyl-N-formylglycinamide. 10-Formyltetrahydrofolate + 5'-Phosphoribosylglycinamide <=> Tetrahydrofolate + 5'-Phosphoribosyl-N-formylglycinamide (R04325, EC 2.1.2.2). Catalysed by phosphoribosylglycinamide formyltransferase 1: ABW99_19695.
  5'-Phosphoribosyl-N-formylglycinamide <=> 2-(Formamido)-N1-(5'-phosphoribosyl)acetamidine. ATP + 5'-Phosphoribosyl-N-formylglycinamide + L-Glutamine + H2O <=> ADP + Orthophosphate + 2-(Formamido)-N1-(5'-phosphoribosyl)acetamidine + L-Glutamate (R04463, EC 6.3.5.3). Catalysed by phosphoribosylformylglycinamidine synthase: ABW99_06275.
  2-(Formamido)-N1-(5'-phosphoribosyl)acetamidine <=> Aminoimidazole ribotide. ATP + 2-(Formamido)-N1-(5'-phosphoribosyl)acetamidine <=> ADP + Orthophosphate + Aminoimidazole ribotide (R04208, EC 6.3.3.1). Catalysed by phosphoribosylformylglycinamidine cyclo-ligase: ABW99_19460.
  Aminoimidazole ribotide <=> 5-Carboxyamino-1-(5-phospho-D-ribosyl)imidazole. ATP + Aminoimidazole ribotide + HCO3- <=> ADP + Orthophosphate + 5-Carboxyamino-1-(5-phospho-D-ribosyl)imidazole (R07404, EC 6.3.4.18). Catalysed by 5-(carboxyamino)imidazole ribonucleotide synthase: ABW99_20340.
  5-Carboxyamino-1-(5-phospho-D-ribosyl)imidazole <=> 1-(5-Phospho-D-ribosyl)-5-amino-4-imidazolecarboxylate (R07405, EC 5.4.99.18). Catalysed by 5-(carboxyamino)imidazole ribonucleotide mutase: ABW99_20335.
  1-(5-Phospho-D-ribosyl)-5-amino-4-imidazolecarboxylate <=> 1-(5'-Phosphoribosyl)-5-amino-4-(N-succinocarboxamide)-imidazole. ATP + 1-(5-Phospho-D-ribosyl)-5-amino-4-imidazolecarboxylate + L-Aspartate <=> ADP + Orthophosphate + 1-(5'-Phosphoribosyl)-5-amino-4-(N-succinocarboxamide)-imidazole (R04591, EC 6.3.2.6). Catalysed by phosphoribosylaminoimidazole-succinocarboxamide synthase: ABW99_20330.
  1-(5'-Phosphoribosyl)-5-amino-4-(N-succinocarboxamide)-imidazole <=> 1-(5'-Phosphoribosyl)-5-amino-4-imidazolecarboxamide. 1-(5'-Phosphoribosyl)-5-amino-4-(N-succinocarboxamide)-imidazole <=> Fumarate + 1-(5'-Phosphoribosyl)-5-amino-4-imidazolecarboxamide (R04559, EC 4.3.2.2). Catalysed by adenylosuccinate lyase: ABW99_19210.
  1-(5'-Phosphoribosyl)-5-amino-4-imidazolecarboxamide <=> 1-(5'-Phosphoribosyl)-5-formamido-4-imidazolecarboxamide. 10-Formyltetrahydrofolate + 1-(5'-Phosphoribosyl)-5-amino-4-imidazolecarboxamide <=> Tetrahydrofolate + 1-(5'-Phosphoribosyl)-5-formamido-4-imidazolecarboxamide (R04560, EC 2.1.2.3). Catalysed by phosphoribosylaminoimidazolecarboxamide formyltransferase / IMP cyclohydrolase: ABW99_13580.
  (2S,3S)-3-Hydroxy-2-methylbutanoyl-CoA <=> 2-Methylbut-2-enoyl-CoA. (2S,3S)-3-Hydroxy-2-methylbutanoyl-CoA <=> 2-Methylbut-2-enoyl-CoA + H2O (R04204, EC 4.2.1.17). Catalysed by enoyl-CoA hydratase: ABW99_04275, ABW99_18775.
  2-Octaprenyl-6-methoxy-1,4-benzoquinone <=> 2-Octaprenyl-3-methyl-6-methoxy-1,4-benzoquinone. 2-Octaprenyl-6-methoxy-1,4-benzoquinone + S-Adenosyl-L-methionine <=> 2-Octaprenyl-3-methyl-6-methoxy-1,4-benzoquinone + S-Adenosyl-L-homocysteine (R04990). Catalysed by demethylmenaquinone methyltransferase / 2-methoxy-6-polyprenyl-1,4-benzoquinol methylase: ABW99_13870.
  Ethanol <=> Acetaldehyde. Ethanol + 2 Ferricytochrome c <=> 2 Ferrocytochrome c + Acetaldehyde + 2 H+ (R05198, EC 1.1.2.8). Catalysed by alcohol dehydrogenase (cytochrome c): ABW99_14000.
  2-Octaprenyl-3-methyl-5-hydroxy-6-methoxy-1,4-benzoquinone <=> Ubiquinone-8. 2-Octaprenyl-3-methyl-5-hydroxy-6-methoxy-1,4-benzoquinone + S-Adenosyl-L-methionine <=> Ubiquinone-8 + S-Adenosyl-L-homocysteine (R05614, EC 2.1.1.64). Catalysed by 2-polyprenyl-6-hydroxyphenyl methylase / 3-demethylubiquinone-9 3-methyltransferase: ABW99_11160.
  Diplopterol <=> Squalene. Squalene + H2O <=> Diplopterol (R07323, EC 4.2.1.129). Catalysed by squalene-hopene/tetraprenyl-beta-curcumene cyclase: ABW99_02790.
  UDP-glucose <=> D-Glucose 1-phosphate. UTP + D-Glucose 1-phosphate <=> Diphosphate + UDP-glucose (R00289, EC 2.7.7.9). Catalysed by UTP--glucose-1-phosphate uridylyltransferase: ABW99_00510, ABW99_05005, ABW99_10620.
  UDP-glucose <=> alpha,alpha'-Trehalose 6-phosphate. UDP-glucose + alpha-D-Glucose 6-phosphate <=> UDP + alpha,alpha'-Trehalose 6-phosphate (R02737, EC 2.4.1.15). Catalysed by trehalose 6-phosphate synthase: ABW99_06485.
  alpha,alpha'-Trehalose 6-phosphate <=> alpha,alpha-Trehalose. alpha,alpha'-Trehalose 6-phosphate + H2O <=> alpha,alpha-Trehalose + Orthophosphate (R02778, EC 3.1.3.12). Catalysed by trehalose 6-phosphate phosphatase: ABW99_06490.
  (S)-3-Methyl-2-oxopentanoic acid + Enzyme N6-(lipoyl)lysine <=> [Dihydrolipoyllysine-residue (2-methylpropanoyl)transferase] S-(2-methylbutanoyl)dihydrolipoyllysine + CO2 (R04225, EC 1.2.4.4). Catalysed by 2-oxoisovalerate dehydrogenase E1 component subunit alpha: ABW99_03945; 2-oxoisovalerate dehydrogenase E1 component subunit beta: ABW99_03940.
  Prephytoene diphosphate <=> all-trans-Phytoene + Diphosphate (R07270, EC 2.5.1.32). Catalysed by 15-cis-phytoene synthase: ABW99_06165.
  Enzyme N6-(dihydrolipoyl)lysine + NAD+ <=> Enzyme N6-(lipoyl)lysine + NADH + H+ (R07618, EC 1.8.1.4). Catalysed by dihydrolipoyl dehydrogenase: ABW99_03445, ABW99_03580, ABW99_03930.

[Other genes on the map]
  ABW99_12765: phosphate acyltransferase [K03621; EC 2.3.1.274]

[Modules complete in this genome]
  Valine/isoleucine biosynthesis, pyruvate => valine / 2-oxobutanoate => isoleucine (M00019)
  Cysteine biosynthesis, serine => cysteine (M00021)
  Shikimate pathway, phosphoenolpyruvate + erythrose-4P => chorismate (M00022)
  Tryptophan biosynthesis, chorismate => tryptophan (M00023)
  Phenylalanine biosynthesis, chorismate => phenylpyruvate => phenylalanine (M00024)
  Histidine biosynthesis, PRPP => histidine (M00026)
  Glyoxylate cycle (M00012)
  Ubiquinone biosynthesis, prokaryotes, chorismate (+ polyprenyl-PP) => ubiquinol (M00117)
  Pantothenate biosynthesis, valine/L-aspartate => pantothenate (M00119)
  Threonine biosynthesis, aspartate => homoserine => threonine (M00018)
  Leucine biosynthesis, 2-oxoisovalerate => 2-oxoisocaproate (M00432)
  dTDP-L-Rha biosynthesis, Glc-1P => dTDP-L-Rha (M00793)

[Related pathways]
  Glycolysis / Gluconeogenesis; Citrate cycle (TCA cycle); Pentose phosphate pathway; Ascorbate and aldarate metabolism; Steroid biosynthesis; Ubiquinone and other terpenoid-quinone biosynthesis; Arginine biosynthesis; Purine metabolism; Alanine, aspartate and glutamate metabolism; Glycine, serine and threonine metabolism; Monobactam biosynthesis; Cysteine and methionine metabolism; Valine, leucine and isoleucine degradation; Valine, leucine and isoleucine biosynthesis; Lysine biosynthesis; Carbapenem biosynthesis; Histidine metabolism; Tryptophan metabolism; Phenylalanine, tyrosine and tryptophan biosynthesis; Novobiocin biosynthesis; Phosphonate and phosphinate metabolism; Cyanoamino acid metabolism; Starch and sucrose metabolism; Streptomycin biosynthesis; Polyketide sugar unit biosynthesis; Acarbose and validamycin biosynthesis; Glycerophospholipid metabolism; alpha-Linolenic acid metabolism; Glyoxylate and dicarboxylate metabolism; Butanoate metabolism; Riboflavin metabolism; Pantothenate and CoA biosynthesis; Porphyrin metabolism; Terpenoid backbone biosynthesis; Carotenoid biosynthesis; Sesquiterpenoid and triterpenoid biosynthesis; Biosynthesis of various plant secondary metabolites
